A KEGG organism pathway
Organism: Candidatus Atelocyanobacterium thalassa (Prokaryotes > Bacteria > Cyanobacteriota > Atelocyanobacterium) (part 4 of 4)
Projected from a reference pathway through KEGG orthologs, so not all of it need apply to this organism.

Further reactions
- Quercetin <=> Isoquercitrin. Isoquercitrin + H2O <=> Quercetin + beta-D-Glucose (R13065, EC 3.2.1.21). Catalysed by beta-glucosidase: UCYN_02070.
- GTP <=> Guanosine 3'-diphosphate 5'-triphosphate. ATP + GTP <=> AMP + Guanosine 3'-diphosphate 5'-triphosphate (R00429, EC 2.7.6.5). Catalysed by GTP diphosphokinase / guanosine-3',5'-bis(diphosphate) 3'-diphosphatase: UCYN_00660.
- Guanosine 3',5'-bis(diphosphate) <=> GDP. Guanosine 3',5'-bis(diphosphate) + H2O <=> GDP + Diphosphate (R00336, EC 3.1.7.2). Catalysed by GTP diphosphokinase / guanosine-3',5'-bis(diphosphate) 3'-diphosphatase: UCYN_00660.
- GDP <=> GTP. GTP + Pyruvate <=> GDP + Phosphoenolpyruvate (R00430, EC 2.7.1.40). Catalysed by pyruvate kinase: UCYN_11750.
- Adenosine <=> Adenine. Adenosine + Orthophosphate <=> Adenine + alpha-D-Ribose 1-phosphate (R01561, EC 2.4.2.1). Catalysed by purine-nucleoside/S-methyl-5'-thioadenosine phosphorylase / adenosine deaminase: UCYN_04180.
- AMP <=> Adenine. AMP + Diphosphate <=> Adenine + 5-Phospho-alpha-D-ribose 1-diphosphate (R00190, EC 2.4.2.7). Catalysed by adenine phosphoribosyltransferase: UCYN_04810.
- dATP <=> dADP. dATP + Pyruvate <=> dADP + Phosphoenolpyruvate (R01138, EC 2.7.1.40). Catalysed by pyruvate kinase: UCYN_11750.
- dADP <=> dAMP. ATP + dAMP <=> ADP + dADP (R01547, EC 2.7.4.3). Catalysed by adenylate kinase: UCYN_10460.
- Deoxyadenosine <=> Deoxyinosine. Deoxyadenosine + H2O <=> Deoxyinosine + Ammonia (R02556, EC 3.5.4.4). Catalysed by adenosine deaminase: UCYN_09050.
- Cob(I)yrinate a,c diamide <=> Adenosyl cobyrinate a,c diamide. Cob(I)yrinate a,c diamide + ATP <=> Adenosyl cobyrinate a,c diamide + Triphosphate (R05220, EC 2.5.1.17). Catalysed by cob(I)alamin adenosyltransferase: UCYN_03660.
- Phytyl diphosphate <=> Geranylgeranyl diphosphate. Geranylgeranyl diphosphate + 3 H+ + 3 NADPH <=> Phytyl diphosphate + 3 NADP+ (R02063, EC 1.3.1.83). Catalysed by geranylgeranyl diphosphate/geranylgeranyl-bacteriochlorophyllide a reductase: UCYN_09570.
- 1-(5'-Phosphoribosyl)-5-amino-4-imidazolecarboxamide <=> 5-Amino-4-imidazolecarboxyamide. 1-(5'-Phosphoribosyl)-5-amino-4-imidazolecarboxamide + Diphosphate <=> 5-Amino-4-imidazolecarboxyamide + 5-Phospho-alpha-D-ribose 1-diphosphate (R04378, EC 2.4.2.7). Catalysed by adenine phosphoribosyltransferase: UCYN_04810.
- D-Fructose 1-phosphate <=> Glycerone phosphate. D-Fructose 1-phosphate <=> Glycerone phosphate + D-Glyceraldehyde (R02568, EC 4.1.2.13). Catalysed by fructose-bisphosphate aldolase, class II: UCYN_03870.
- beta-D-Glucose <=> beta-D-Glucose 6-phosphate. ATP + beta-D-Glucose <=> ADP + beta-D-Glucose 6-phosphate (R01600, EC 2.7.1.2). Catalysed by glucokinase: UCYN_02290; glucokinase: UCYN_02060.
- CDP <=> CMP. ATP + CMP <=> ADP + CDP (R00512, EC 2.7.4.25). Catalysed by pantoate ligase / CMP/dCMP kinase: UCYN_03860.
- dUMP <=> dCMP. dCMP + H2O <=> dUMP + Ammonia (R01663, EC 3.5.4.12). Catalysed by dCMP deaminase: UCYN_11420.
- L-Serine <=> 5,10-Methylenetetrahydromethanopterin. L-Serine + 5,6,7,8-Tetrahydromethanopterin <=> 5,10-Methylenetetrahydromethanopterin + Glycine + H2O (R09099, EC 2.1.2.1). Catalysed by glycine hydroxymethyltransferase: UCYN_00480.
- Uroporphyrinogen I <=> Coproporphyrinogen I. Uroporphyrinogen I <=> Coproporphyrinogen I + 4 CO2 (R04972, EC 4.1.1.37). Catalysed by uroporphyrinogen decarboxylase: UCYN_03370.
- Protoporphyrin <=> Magnesium protoporphyrin. ATP + Protoporphyrin + Magnesium cation + H2O <=> ADP + Orthophosphate + Magnesium protoporphyrin + 2 H+ (R03877, EC 6.6.1.1). Catalysed by magnesium chelatase subunit H: UCYN_03700; magnesium chelatase subunit D: UCYN_10940; magnesium chelatase subunit I: UCYN_00100.
- Magnesium protoporphyrin <=> Magnesium protoporphyrin monomethyl ester. S-Adenosyl-L-methionine + Magnesium protoporphyrin <=> S-Adenosyl-L-homocysteine + Magnesium protoporphyrin monomethyl ester (R04237, EC 2.1.1.11). Catalysed by magnesium-protoporphyrin O-methyltransferase: UCYN_08000.
- Links NADPH + Magnesium protoporphyrin monomethyl ester and NADP+ + Divinylprotochlorophyllide. Magnesium protoporphyrin monomethyl ester + 3 NADPH + 3 H+ + 3 Oxygen <=> Divinylprotochlorophyllide + 3 NADP+ + 5 H2O (R10068, EC 1.14.13.81). Catalysed by magnesium-protoporphyrin IX monomethyl ester (oxidative) cyclase: UCYN_08810, UCYN_11800.
- Chlorophyllide <=> Chlorophyll a. Chlorophyllide + Phytyl diphosphate <=> Chlorophyll a + Diphosphate (R06284, EC 2.5.1.62). Catalysed by chlorophyll/bacteriochlorophyll a synthase: UCYN_08890.
- Protochlorophyllide <=> Chlorophyllide. Chlorophyllide + Oxidized ferredoxin + 2 ADP + 2 Orthophosphate <=> Protochlorophyllide + Reduced ferredoxin + 2 ATP + 2 H2O (R06282, EC 1.3.7.7). Catalysed by light-independent protochlorophyllide reductase subunit L: UCYN_07810; light-independent protochlorophyllide reductase subunit N: UCYN_07820; light-independent protochlorophyllide reductase subunit B: UCYN_05200.
- Heme <=> Heme O. Heme + H2O + trans,trans-Farnesyl diphosphate <=> Heme O + Diphosphate (R07411, EC 2.5.1.141). Catalysed by heme o synthase: UCYN_05300.
- Heme O <=> Heme A. Heme O + H2O + 2 Acceptor <=> Heme A + 2 Reduced acceptor (R07412, EC 1.17.99.9). Catalysed by heme a synthase: UCYN_05310.
- alpha-D-Ribose 1-phosphate <=> D-Ribose 5-phosphate (R01057, EC 5.4.2.2). Catalysed by phosphoglucomutase: UCYN_00830.
- UMP <=> Uracil. UMP + Diphosphate <=> Uracil + 5-Phospho-alpha-D-ribose 1-diphosphate (R00966, EC 2.4.2.9). Catalysed by uracil phosphoribosyltransferase: UCYN_10960; pyrimidine operon attenuation protein / uracil phosphoribosyltransferase: UCYN_06420.
- Thiamin diphosphate <=> Thiamin triphosphate. Thiamin diphosphate + ADP <=> Thiamin triphosphate + AMP (R11319, EC 2.7.4.3). Catalysed by adenylate kinase: UCYN_10460.
- 2-Polyprenyl-6-methoxyphenol <=> 2-Polyprenyl-6-methoxy-1,4-benzoquinone. 2-Polyprenyl-6-methoxyphenol + Oxygen <=> 2-Polyprenyl-6-methoxy-1,4-benzoquinone + H2O (R08773, EC 1.14.13.-). Catalysed by 2-octaprenyl-6-methoxyphenol hydroxylase: UCYN_06860.
- meso-2,6-Diaminoheptanedioate <=> UDP-N-acetylmuramoyl-L-alanyl-gamma-D-glutamyl-meso-2,6-diaminopimelate. ATP + UDP-N-acetylmuramoyl-L-alanyl-D-glutamate + meso-2,6-Diaminoheptanedioate <=> ADP + Orthophosphate + UDP-N-acetylmuramoyl-L-alanyl-gamma-D-glutamyl-meso-2,6-diaminopimelate (R02788, EC 6.3.2.13). Catalysed by UDP-N-acetylmuramoyl-L-alanyl-D-glutamate--2,6-diaminopimelate ligase: UCYN_07780.
- UDP-N-acetylmuramoyl-L-alanyl-gamma-D-glutamyl-meso-2,6-diaminopimelate <=> UDP-N-acetylmuramoyl-L-alanyl-D-glutamyl-6-carboxy-L-lysyl-D-alanyl-D-alanine. ATP + UDP-N-acetylmuramoyl-L-alanyl-gamma-D-glutamyl-meso-2,6-diaminopimelate + D-Alanyl-D-alanine <=> ADP + Orthophosphate + UDP-N-acetylmuramoyl-L-alanyl-D-glutamyl-6-carboxy-L-lysyl-D-alanyl-D-alanine (R04617, EC 6.3.2.10). Catalysed by UDP-N-acetylmuramoyl-tripeptide--D-alanyl-D-alanine ligase: UCYN_07770.
- UDP-N-acetylmuramoyl-L-alanyl-D-glutamyl-6-carboxy-L-lysyl-D-alanyl-D-alanine <=> Undecaprenyl-diphospho-N-acetylmuramoyl-L-alanyl-D-glutamyl-meso-2,6-diaminopimeloyl-D-alanyl-D-alanine. UDP-N-acetylmuramoyl-L-alanyl-D-glutamyl-6-carboxy-L-lysyl-D-alanyl-D-alanine + di-trans,poly-cis-Undecaprenyl phosphate <=> UMP + Undecaprenyl-diphospho-N-acetylmuramoyl-L-alanyl-D-glutamyl-meso-2,6-diaminopimeloyl-D-alanyl-D-alanine (R05630, EC 2.7.8.13). Catalysed by phospho-N-acetylmuramoyl-pentapeptide-transferase: UCYN_01270.
- Undecaprenyl-diphospho-N-acetylmuramoyl-L-alanyl-D-glutamyl-meso-2,6-diaminopimeloyl-D-alanyl-D-alanine <=> Undecaprenyl-diphospho-N-acetylmuramoyl-(N-acetylglucosamine)-L-alanyl-D-glutamyl-meso-2,6-diaminopimeloyl-D-alanyl-D-alanine. Undecaprenyl-diphospho-N-acetylmuramoyl-L-alanyl-D-glutamyl-meso-2,6-diaminopimeloyl-D-alanyl-D-alanine + UDP-N-acetyl-alpha-D-glucosamine <=> Undecaprenyl-diphospho-N-acetylmuramoyl-(N-acetylglucosamine)-L-alanyl-D-glutamyl-meso-2,6-diaminopimeloyl-D-alanyl-D-alanine + UDP (R05032, EC 2.4.1.227). Catalysed by UDP-N-acetylglucosamine--N-acetylmuramyl-(pentapeptide) pyrophosphoryl-undecaprenol N-acetylglucosamine transferase: UCYN_04430.
- Cellobiose <=> D-Glucose. Cellobiose + H2O <=> 2 D-Glucose (R00306, EC 3.2.1.21). Catalysed by beta-glucosidase: UCYN_02070.
- Cellodextrin <=> Cellobiose. Cellodextrin + (n-2) H2O <=> (n-2) D-Glucose + Cellobiose (R02887, EC 3.2.1.21). Catalysed by beta-glucosidase: UCYN_02070.
- beta-D-Glucoside <=> D-Glucose. beta-D-Glucoside + H2O <=> D-Glucose + ROH (R03527, EC 3.2.1.21). Catalysed by beta-glucosidase: UCYN_02070.
- D-Glucuronolactone <=> D-Glucarate. D-Glucuronolactone + NAD+ + 2 H2O <=> D-Glucarate + NADH + H+ (R02957, EC 1.2.1.3). Catalysed by aldehyde dehydrogenase (NAD+): UCYN_10920.
- Indole-3-acetaldehyde <=> Indole-3-acetate. Indole-3-acetaldehyde + NAD+ + H2O <=> Indole-3-acetate + NADH + H+ (R02678, EC 1.2.1.3). Catalysed by aldehyde dehydrogenase (NAD+): UCYN_10920.
- NAD+ <=> NADP+. ATP + NAD+ <=> ADP + NADP+ (R00104, EC 2.7.1.23). Catalysed by NAD+ kinase: UCYN_02580.
- dGDP <=> dGTP. dGTP + Pyruvate <=> dGDP + Phosphoenolpyruvate (R01858, EC 2.7.1.40). Catalysed by pyruvate kinase: UCYN_11750.
- dGDP <=> dGMP. ATP + dGMP <=> ADP + dGDP (R02090, EC 2.7.4.8). Catalysed by guanylate kinase: UCYN_07300.
- dCDP <=> dCMP. ATP + dCMP <=> ADP + dCDP (R01665, EC 2.7.4.25). Catalysed by pantoate ligase / CMP/dCMP kinase: UCYN_03860.
- L-Alanine <=> Pyruvate. L-Alanine + NAD+ + H2O <=> Pyruvate + Ammonia + NADH + H+ (R00396, EC 1.4.1.1). Catalysed by alanine dehydrogenase: UCYN_08500.
- L-Alanine <=> D-Alanine (R00401, EC 5.1.1.1). Catalysed by alanine racemase: UCYN_11280.
- Pyridoxal phosphate <=> Pyridoxamine phosphate. Pyridoxamine phosphate + H2O + Oxygen <=> Pyridoxal phosphate + Ammonia + Hydrogen peroxide (R00277, EC 1.4.3.5). Catalysed by pyridoxamine 5'-phosphate oxidase: UCYN_05900.
- O-Phospho-L-serine <=> L-Cysteine. O-Phospho-L-serine + Hydrogen sulfide <=> L-Cysteine + Orthophosphate (R07274, EC 2.5.1.47). Catalysed by cysteine synthase: UCYN_02390, UCYN_11830.
- 7,8-Diaminononanoate <=> 8-Amino-7-(carboxyamino)nonanoate. 7,8-Diaminononanoate + CO2 <=> 8-Amino-7-(carboxyamino)nonanoate (R12933, EC 6.3.3.3). Catalysed by dethiobiotin synthetase: UCYN_05330.
- Biotin <=> Biotinyl-5'-AMP. ATP + Biotin <=> Diphosphate + Biotinyl-5'-AMP (R01074, EC 6.3.4.15). Catalysed by BirA family transcriptional regulator, biotin operon repressor / biotin---[acetyl-CoA-carboxylase] ligase: UCYN_00560.
- Biotinyl-5'-AMP <=> Holo-[carboxylase]. Biotinyl-5'-AMP + Apo-[carboxylase] <=> AMP + Holo-[carboxylase] (R05145, EC 6.3.4.15). Catalysed by BirA family transcriptional regulator, biotin operon repressor / biotin---[acetyl-CoA-carboxylase] ligase: UCYN_00560.
- Naringenin <=> Naringenin 7-O-beta-D-glucoside. Naringenin 7-O-beta-D-glucoside + H2O <=> Naringenin + beta-D-Glucose (R13081, EC 3.2.1.21). Catalysed by beta-glucosidase: UCYN_02070.
- (S)-4-Hydroxymandelonitrile <=> Dhurrin. Dhurrin + H2O <=> (S)-4-Hydroxymandelonitrile + beta-D-Glucose (R10035, EC 3.2.1.21). Catalysed by beta-glucosidase: UCYN_02070.
- N-Acylsphingosine <=> Glucosylceramide. Glucosylceramide + H2O <=> D-Glucose + N-Acylsphingosine (R01498, EC 3.2.1.45). Catalysed by non-lysosomal glucosylceramidase: UCYN_12530.
- Reduced FMN <=> Prenylated FMNH2. Dimethylallyl phosphate + Reduced FMN <=> Prenylated FMNH2 + Orthophosphate (R11225, EC 2.5.1.129). Catalysed by flavin prenyltransferase: UCYN_12190.
- 4-Aminobutyraldehyde <=> 4-Aminobutanoate. 4-Aminobutyraldehyde + NADP+ + H2O <=> 4-Aminobutanoate + NADPH + H+ (R01986, EC 1.2.1.3). Catalysed by aldehyde dehydrogenase (NAD+): UCYN_10920.
- 4-Aminobutyraldehyde <=> 4-Aminobutanoate. 4-Aminobutyraldehyde + NAD+ + H2O <=> 4-Aminobutanoate + NADH + H+ (R02549, EC 1.2.1.3). Catalysed by aldehyde dehydrogenase (NAD+): UCYN_10920.
- 3'-Phosphoadenylyl sulfate <=> Adenylyl sulfate. 3'-Phosphoadenylyl sulfate + H2O <=> Adenylyl sulfate + Orthophosphate (R00508, EC 3.1.3.7). Catalysed by 3'(2'), 5'-bisphosphate nucleotidase: UCYN_10150.
- sn-Glycerol 3-phosphate <=> 1-Acyl-sn-glycerol 3-phosphate. Acyl phosphate + sn-Glycerol 3-phosphate <=> 1-Acyl-sn-glycerol 3-phosphate + Orthophosphate (R12241, EC 2.3.1.275). Catalysed by acyl phosphate:glycerol-3-phosphate acyltransferase: UCYN_03550.
- 1,2-Diacyl-sn-glycerol <=> Phosphatidate. ATP + 1,2-Diacyl-sn-glycerol <=> ADP + Phosphatidate (R02240, EC 2.7.1.107). Catalysed by diacylglycerol kinase (ATP): UCYN_06510.
- 3-D-Glucosyl-1,2-diacylglycerol <=> 1,2-Diacyl-3-beta-D-galactosyl-sn-glycerol (R11080, EC 5.1.3.34). Catalysed by monoglucosyldiacylglycerol epimerase: UCYN_01810.
- N-Acetyl-D-glucosamine 6-phosphate <=> D-Glucosamine 6-phosphate. N-Acetyl-D-glucosamine 6-phosphate + H2O <=> D-Glucosamine 6-phosphate + Acetate (R02059, EC 3.5.1.25). Catalysed by N-acetylglucosamine-6-phosphate deacetylase: UCYN_05830.
- N-Acetyl-D-glucosamine 6-phosphate <=> N-Acetylmuramic acid 6-phosphate. (R)-Lactate + N-Acetyl-D-glucosamine 6-phosphate <=> N-Acetylmuramic acid 6-phosphate + H2O (R08555, EC 4.2.1.126). Catalysed by N-acetylmuramic acid 6-phosphate etherase: UCYN_12600.
- CDP-diacylglycerol <=> Phosphatidylglycerophosphate. CDP-diacylglycerol + sn-Glycerol 3-phosphate <=> CMP + Phosphatidylglycerophosphate (R01801, EC 2.7.8.5). Catalysed by CDP-diacylglycerol---glycerol-3-phosphate 3-phosphatidyltransferase: UCYN_02790.
- D-Glucose 6-phosphate <=> D-Glucose. ATP + D-Glucose <=> ADP + D-Glucose 6-phosphate (R00299, EC 2.7.1.2). Catalysed by glucokinase: UCYN_02290; glucokinase: UCYN_02060.
- D-Glucose 6-phosphate <=> D-Fructose 6-phosphate (R00771, EC 5.3.1.9). Catalysed by glucose-6-phosphate isomerase: UCYN_03710.
- Cys-Gly <=> Glycine + L-Cysteine. Cys-Gly + H2O <=> L-Cysteine + Glycine (R00899, EC 3.4.11.1). Catalysed by leucyl aminopeptidase: UCYN_10930.
- R-S-Cysteinylglycine <=> S-Substituted L-cysteine. R-S-Cysteinylglycine + H2O <=> S-Substituted L-cysteine + Glycine (R04951, EC 3.4.11.1). Catalysed by leucyl aminopeptidase: UCYN_10930.
- Glutathione disulfide <=> Glutathione. 2 Glutathione + NADP+ <=> Glutathione disulfide + NADPH + H+ (R00115, EC 1.8.1.7). Catalysed by glutathione reductase (NADPH): UCYN_03510.
- L-Asparagine <=> L-Aspartate. L-Asparagine + H2O <=> L-Aspartate + Ammonia (R00485, EC 3.5.1.1). Catalysed by L-asparaginase: UCYN_11160.
- ITP <=> IDP. ATP + IDP <=> ADP + ITP (R00722, EC 2.7.4.6). Catalysed by nucleoside-diphosphate kinase: UCYN_12360.
- Dolichyl phosphate D-mannose <=> GDP-mannose + Dolichyl phosphate. GDP-mannose + Dolichyl phosphate <=> GDP + Dolichyl phosphate D-mannose (R01009, EC 2.4.1.83). Catalysed by dolichol-phosphate mannosyltransferase: UCYN_12200.
- Acyl-[acyl-carrier protein] <=> trans-2,3-Dehydroacyl-[acyl-carrier protein]. Acyl-[acyl-carrier protein] + NADP+ <=> trans-2,3-Dehydroacyl-[acyl-carrier protein] + NADPH + H+ (R01404, EC 1.3.1.10). Catalysed by enoyl-[acyl-carrier protein] reductase I: UCYN_08930.
- Cob(I)alamin <=> Cobamide coenzyme. ATP + Cob(I)alamin <=> Triphosphate + Cobamide coenzyme (R01492, EC 2.5.1.17). Catalysed by cob(I)alamin adenosyltransferase: UCYN_03660.
- Pyridoxal <=> Pyridoxamine. Pyridoxamine + H2O + Oxygen <=> Pyridoxal + Ammonia + Hydrogen peroxide (R01710, EC 1.4.3.5). Catalysed by pyridoxamine 5'-phosphate oxidase: UCYN_05900.
- Pyridoxal <=> Pyridoxine. Pyridoxine + Oxygen <=> Pyridoxal + Hydrogen peroxide (R01711, EC 1.4.3.5). Catalysed by pyridoxamine 5'-phosphate oxidase: UCYN_05900.
- (R)-S-Lactoylglutathione <=> (R)-Lactate. (R)-S-Lactoylglutathione + H2O <=> Glutathione + (R)-Lactate (R01736, EC 3.1.2.6). Catalysed by hydroxyacylglutathione hydrolase: UCYN_07080.
- Imidazole-4-acetaldehyde <=> Imidazole-4-acetate. Imidazole-4-acetaldehyde + NAD+ + H2O <=> Imidazole-4-acetate + NADH + H+ (R04065, EC 1.2.1.3). Catalysed by aldehyde dehydrogenase (NAD+): UCYN_10920.
- Nicotinamide D-ribonucleotide <=> NAD+. ATP + Nicotinamide D-ribonucleotide <=> Diphosphate + NAD+ (R00137, EC 2.7.7.18). Catalysed by nicotinate-nucleotide adenylyltransferase: UCYN_10020.
- (R)-S-Lactoylglutathione <=> Methylglyoxal. (R)-S-Lactoylglutathione <=> Glutathione + Methylglyoxal (R02530, EC 4.4.1.5). Catalysed by lactoylglutathione lyase: UCYN_00110.
- beta-D-Fructose 6-phosphate <=> alpha-D-Glucose 6-phosphate. alpha-D-Glucose 6-phosphate <=> beta-D-Fructose 6-phosphate (R02740, EC 5.3.1.9). Catalysed by glucose-6-phosphate isomerase: UCYN_03710.
- 2-Deoxy-D-ribose 5-phosphate <=> D-Glyceraldehyde 3-phosphate. 2-Deoxy-D-ribose 5-phosphate <=> D-Glyceraldehyde 3-phosphate + Acetaldehyde (R01066, EC 4.1.2.4). Catalysed by deoxyribose-phosphate aldolase: UCYN_08630.
- 3-Oxoacyl-[acyl-carrier protein] <=> (3R)-3-Hydroxyacyl-[acyl-carrier protein]. (3R)-3-Hydroxyacyl-[acyl-carrier protein] + NADP+ <=> 3-Oxoacyl-[acyl-carrier protein] + NADPH + H+ (R02767, EC 1.1.1.100). Catalysed by 3-oxoacyl-[acyl-carrier protein] reductase: UCYN_08150.
- (3R)-3-Hydroxyacyl-[acyl-carrier protein] <=> trans-2,3-Dehydroacyl-[acyl-carrier protein]. (3R)-3-Hydroxyacyl-[acyl-carrier protein] <=> trans-2,3-Dehydroacyl-[acyl-carrier protein] + H2O (R10208, EC 4.2.1.59). Catalysed by 3-hydroxyacyl-[acyl-carrier-protein] dehydratase: UCYN_10780.
- UDP-N-acetylmuramoyl-L-alanine <=> UDP-N-acetylmuramoyl-L-alanyl-D-glutamate. ATP + UDP-N-acetylmuramoyl-L-alanine + D-Glutamate <=> ADP + Orthophosphate + UDP-N-acetylmuramoyl-L-alanyl-D-glutamate (R02783, EC 6.3.2.9). Catalysed by UDP-N-acetylmuramoylalanine--D-glutamate ligase: UCYN_03320.
- UDP-N-acetylmuramoyl-L-alanyl-gamma-D-glutamyl-L-lysine <=> UDPMurNAc(oyl-L-Ala-D-gamma-Glu-L-Lys-D-Ala-D-Ala). ATP + UDP-N-acetylmuramoyl-L-alanyl-gamma-D-glutamyl-L-lysine + D-Alanyl-D-alanine <=> ADP + Orthophosphate + UDPMurNAc(oyl-L-Ala-D-gamma-Glu-L-Lys-D-Ala-D-Ala) (R04573, EC 6.3.2.10). Catalysed by UDP-N-acetylmuramoyl-tripeptide--D-alanyl-D-alanine ligase: UCYN_07770.
- UDPMurNAc(oyl-L-Ala-D-gamma-Glu-L-Lys-D-Ala-D-Ala) <=> MurAc(oyl-L-Ala-D-gamma-Glu-L-Lys-D-Ala-D-Ala)-diphospho-undecaprenol. UDPMurNAc(oyl-L-Ala-D-gamma-Glu-L-Lys-D-Ala-D-Ala) + di-trans,poly-cis-Undecaprenyl phosphate <=> UMP + MurAc(oyl-L-Ala-D-gamma-Glu-L-Lys-D-Ala-D-Ala)-diphospho-undecaprenol (R05629, EC 2.7.8.13). Catalysed by phospho-N-acetylmuramoyl-pentapeptide-transferase: UCYN_01270.
- MurAc(oyl-L-Ala-D-gamma-Glu-L-Lys-D-Ala-D-Ala)-diphospho-undecaprenol <=> Undecaprenyl-diphospho-N-acetylmuramoyl-(N-acetylglucosamine)-L-alanyl-gamma-D-glutamyl-L-lysyl-D-alanyl-D-alanine. MurAc(oyl-L-Ala-D-gamma-Glu-L-Lys-D-Ala-D-Ala)-diphospho-undecaprenol + UDP-N-acetyl-alpha-D-glucosamine <=> Undecaprenyl-diphospho-N-acetylmuramoyl-(N-acetylglucosamine)-L-alanyl-gamma-D-glutamyl-L-lysyl-D-alanyl-D-alanine + UDP (R05662, EC 2.4.1.227). Catalysed by UDP-N-acetylglucosamine--N-acetylmuramyl-(pentapeptide) pyrophosphoryl-undecaprenol N-acetylglucosamine transferase: UCYN_04430.
- Undecaprenyl-diphospho-N-acetylmuramoyl-(N-acetylglucosamine)-L-alanyl-gamma-D-glutamyl-L-lysyl-D-alanyl-D-alanine <=> Undecaprenyl-diphospho-N-acetylmuramoyl-(N-acetylglucosamine)-L-alanyl-D-isoglutaminyl-L-lysyl-D-alanyl-D-alanine. ATP + Undecaprenyl-diphospho-N-acetylmuramoyl-(N-acetylglucosamine)-L-alanyl-gamma-D-glutamyl-L-lysyl-D-alanyl-D-alanine + Ammonia <=> ADP + Orthophosphate + Undecaprenyl-diphospho-N-acetylmuramoyl-(N-acetylglucosamine)-L-alanyl-D-isoglutaminyl-L-lysyl-D-alanyl-D-alanine (R05030, EC 6.3.5.13). Catalysed by lipid II isoglutaminyl synthase (glutamine-hydrolysing): UCYN_09360; lipid II isoglutaminyl synthase (glutamine-hydrolysing): UCYN_00300.
- Pantetheine <=> Pantetheine 4'-phosphate. ATP + Pantetheine <=> ADP + Pantetheine 4'-phosphate (R02971, EC 2.7.1.33). Catalysed by type III pantothenate kinase: UCYN_06360.
- UDP-N-acetylmuramoyl-L-alanine <=> UDP-N-acetylmuramate. ATP + UDP-N-acetylmuramate + L-Alanine <=> ADP + Orthophosphate + UDP-N-acetylmuramoyl-L-alanine (R03193, EC 6.3.2.8). Catalysed by UDP-N-acetylmuramate--alanine ligase: UCYN_08140.
- 4-Trimethylammoniobutanal <=> 4-Trimethylammoniobutanoate. 4-Trimethylammoniobutanal + NAD+ + H2O <=> 4-Trimethylammoniobutanoate + NADH + H+ (R03283, EC 1.2.1.3). Catalysed by aldehyde dehydrogenase (NAD+): UCYN_10920.
- Carbamate <=> Carbamoyl phosphate. ATP + Carbamate <=> ADP + Carbamoyl phosphate (R01395, EC 6.3.5.5). Catalysed by carbamoyl-phosphate synthase large subunit: UCYN_05180; carbamoyl-phosphate synthase small subunit: UCYN_01900.
- L-Selenocysteine <=> L-Alanine + Hydrogen selenide. L-Selenocysteine + Reduced acceptor <=> Hydrogen selenide + L-Alanine + Acceptor (R03599, EC 4.4.1.16). Catalysed by cysteine desulfurase / selenocysteine lyase: UCYN_07350.
- Glutaminyl-tRNA <=> L-Glutamyl-tRNA(Gln). Glutaminyl-tRNA + L-Glutamate + Orthophosphate + ADP <=> L-Glutamyl-tRNA(Gln) + L-Glutamine + ATP + H2O (R03905, EC 6.3.5.7). Catalysed by aspartyl-tRNA(Asn)/glutamyl-tRNA(Gln) amidotransferase subunit A: UCYN_06630; aspartyl-tRNA(Asn)/glutamyl-tRNA(Gln) amidotransferase subunit B: UCYN_04100; aspartyl-tRNA(Asn)/glutamyl-tRNA(Gln) amidotransferase subunit C: UCYN_00390.
- 5-Hydroxyindoleacetaldehyde <=> 5-Hydroxyindoleacetate. 5-Hydroxyindoleacetaldehyde + NAD+ + H2O <=> 5-Hydroxyindoleacetate + H+ + NADH (R04903, EC 1.2.1.3). Catalysed by aldehyde dehydrogenase (NAD+): UCYN_10920.
- L-Selenomethionine <=> Selenomethionyl-tRNA(Met). ATP + L-Selenomethionine + tRNA(Met) <=> AMP + Diphosphate + Selenomethionyl-tRNA(Met) (R04773, EC 6.1.1.10). Catalysed by methionyl-tRNA synthetase: UCYN_07420.
- trans-3-Chloroacrylic acid <=> trans-3-Chloroallyl aldehyde. trans-3-Chloroallyl aldehyde + H2O <=> trans-3-Chloroacrylic acid + 2 H+ (R05237, EC 1.2.1.3). Catalysed by aldehyde dehydrogenase (NAD+): UCYN_10920.
- cis-3-Chloroacrylic acid <=> cis-3-Chloroallyl aldehyde. cis-3-Chloroallyl aldehyde + H2O <=> cis-3-Chloroacrylic acid + 2 H+ (R05238, EC 1.2.1.3). Catalysed by aldehyde dehydrogenase (NAD+): UCYN_10920.
- Chloroacetic acid <=> Chloroacetaldehyde. Chloroacetaldehyde + NAD+ + H2O <=> Chloroacetic acid + NADH + H+ (R05286, EC 1.2.1.3). Catalysed by aldehyde dehydrogenase (NAD+): UCYN_10920.
- Cobalt-precorrin 3 <=> Cobalt-precorrin 4. Cobalt-precorrin 3 + S-Adenosyl-L-methionine <=> Cobalt-precorrin 4 + S-Adenosyl-L-homocysteine (R05809, EC 2.1.1.131). Catalysed by cobalt-precorrin 5A hydrolase / cobalt-factor III methyltransferase / precorrin-3B C17-methyltransferase: UCYN_04760.
- Chlorophyll b <=> Chlorophyllide b. Chlorophyllide b + Phytyl diphosphate <=> Chlorophyll b + Diphosphate (R09067, EC 2.5.1.62). Catalysed by chlorophyll/bacteriochlorophyll a synthase: UCYN_08890.
- Linamarin <=> Acetone cyanohydrin. Linamarin + H2O <=> Acetone cyanohydrin + beta-D-Glucose (R10040, EC 3.2.1.21). Catalysed by beta-glucosidase: UCYN_02070.
- gamma-L-Glutamyl-L-2-aminobutyrate <=> Ophthalmate. ATP + gamma-L-Glutamyl-L-2-aminobutyrate + Glycine <=> ADP + Orthophosphate + Ophthalmate (R10994, EC 6.3.2.3). Catalysed by glutathione synthase: UCYN_09640.
- Acyl-[acyl-carrier protein] <=> Acyl phosphate. Acyl-[acyl-carrier protein] + Orthophosphate <=> Acyl phosphate + Acyl-carrier protein (R12240, EC 2.3.1.274). Catalysed by phosphate acyltransferase: UCYN_01130.
- Daidzin <=> Daidzein. Daidzin + H2O <=> Daidzein + beta-D-Glucose (R13051, EC 3.2.1.21). Catalysed by beta-glucosidase: UCYN_02070.
- Acyl-[acyl-carrier protein] + Malonyl-[acyl-carrier protein] <=> 3-Oxoacyl-[acyl-carrier protein] + CO2 + Acyl-carrier protein (R02768, EC 2.3.1.179). Catalysed by 3-oxoacyl-[acyl-carrier-protein] synthase II: UCYN_11720.

Other genes on the map
- UCYN_01350: ATP synthase B/B' CF(0) [K02109]
- UCYN_01360: ATP synthase F0 subcomplex B' subunit [K02109]
- UCYN_01320: ATP synthase F1 subcomplex alpha subunit [K02111; EC 7.1.2.2, 7.2.2.1]
- UCYN_02650: ATP synthase F1 subcomplex beta subunit [K02112; EC 7.1.2.2, 7.2.2.1]
- UCYN_01330: ATP synthase F1 subcomplex delta subunit [K02113]
- UCYN_02640: ATP synthase F1 subcomplex epsilon subunit [K02114]
- UCYN_01310: ATP synthase F1 subcomplex gamma subunit [K02115]
- UCYN_12290: cytochrome c oxidase, subunit I [K02274; EC 7.1.1.9]
- UCYN_12300: cytochrome c oxidase, subunit II [K02275; EC 7.1.1.9]
- UCYN_12280: heme/copper-type cytochrome/quinol oxidase, subunit 3 [K02276; EC 7.1.1.9]
- UCYN_03750: 6-phosphogluconolactonase/glucosamine-6-phosphate isomerase/deaminase [K02564; EC 3.5.99.6]
- UCYN_04600: Cytochrome b6-f complex subunit, apocytochrome f [K02634]
- UCYN_09680: Cytochrome b6-f complex subunit, cytochrome b6 [K02635]
- UCYN_09690: cytochrome b6/f complex subunit IV [K02637]
- UCYN_02310: plastocyanin [K02638]
- UCYN_00940: ferredoxin, (2Fe-2S) [K02639]
- UCYN_06240: ferredoxin, (2Fe-2S) [K02639]
- UCYN_08310: ferredoxin, (2Fe-2S) [K02639]
- UCYN_12520: ferredoxin, (2Fe-2S) [K02639]
- UCYN_05350: Oxidoreductase NAD-binding domain protein [K02641; EC 1.18.1.2]
- UCYN_01120: hypothetical protein [K02642]
- UCYN_06040: PetM family of cytochrome b6f complex subunit 7 [K02643]
- UCYN_02590: photosystem I reaction center subunit II (PsaD) [K02692]
- UCYN_02950: Photosystem I reaction centre subunit IV / PsaE [K02693]
- UCYN_06320: photosystem I subunit III precursor, plastocyanin (cyt c553) docking protein (PsaF) [K02694]
- UCYN_05500: hypothetical protein [K02696]
- psaJ (UCYN_06325): photosystem I reaction centre subunit IX [K02697]
- UCYN_06830: photosystem I reaction center subunit PsaK [K02698]
- UCYN_05490: Photosystem I reaction centre subunit XI [K02699]
- UCYN_07490: photosystem I reaction center subunit XII [K02700]
- UCYN_05100: cell division protein FtsI/penicillin-binding protein 2 [K03587; EC 3.4.16.4]
- UCYN_12050: PetN [K03689]
- UCYN_04870: NADH dehydrogenase, FAD-containing subunit [K03885; EC 1.6.5.9]
- UCYN_04730: peptidoglycan glycosyltransferase [K05515; EC 3.4.16.4]
- UCYN_01180: D-alanyl-D-alanine carboxypeptidase (penicillin-binding protein 4) [K07259; EC 3.4.16.4, 3.4.21.-]
- UCYN_01990: D-Ala-D-Ala carboxypeptidase [K07260; EC 3.4.17.14]

The pathway described above: Metabolic pathways - Candidatus Atelocyanobacterium thalassa
KEGG pathway cyu01100

Modules complete in this genome
- Lysine biosynthesis, DAP aminotransferase pathway, aspartate => lysine (M00527)
- Cysteine biosynthesis, serine => cysteine (M00021)
- Guanine ribonucleotide biosynthesis, IMP => GDP,GTP (M00050)
- Pyrimidine ribonucleotide biosynthesis, UMP => UDP/UTP,CDP/CTP (M00052)
- Deoxyribonucleotide biosynthesis, ADP/GDP/CDP/UDP => dATP/dGTP/dCTP/dUTP (M00053)
- beta-Oxidation, acyl-CoA synthesis (M00086)
- NAD(P)H:quinone oxidoreductase, chloroplasts and cyanobacteria (M00145)
- Glycolysis, core module involving three-carbon compounds (M00002)
- PRPP biosynthesis, ribose-5P => PRPP (M00005)
- Pentose phosphate pathway, non-oxidative phase, fructose-6P => ribose-5P (M00007)
- Heme biosynthesis, plants and bacteria, glutamate => heme (M00121)
- Assimilatory sulfate reduction, sulfate => H2S (M00176)
- Cytochrome c oxidase, prokaryotes (M00155)
- UDP-Glc biosynthesis, Glc => UDP-Glc (M00549)
- Glycine cleavage system (M00621)
- F-type ATPase, prokaryotes and chloroplasts (M00157)
- Fatty acid biosynthesis, initiation (M00082)
- Fatty acid biosynthesis, elongation (M00083)
- Pyruvate oxidation, pyruvate => acetyl-CoA (M00307)
- Photosystem I (M00163)
- Nitrogen fixation, nitrogen => ammonia (M00175)
- UDP-GlcNAc biosynthesis, prokaryotes, Fru-6P => UDP-GlcNAc (M00909)
- UDP-MurNAc biosynthesis, Fru-6P => UDP-MurNAc (M00995)
- GDP-DDmanHep biosynthesis, sedoheptulose-7P => GDP-DDmanHep (M01028)
- PreQ1 biosynthesis, GTP => 7-Aminomethyl-7-deazaguanine (M00988)
- UDP-GlcA/GalA biosynthesis, UDP-Glc => UDP-GlcA => UDP-GalA (M00999)

Related pathways
- Glycolysis / Gluconeogenesis; Citrate cycle (TCA cycle); Pentose phosphate pathway; Pentose and glucuronate interconversions; Fructose and mannose metabolism; Galactose metabolism; Ascorbate and aldarate metabolism; Fatty acid biosynthesis; Fatty acid degradation; Steroid biosynthesis; Ubiquinone and other terpenoid-quinone biosynthesis; Oxidative phosphorylation; Photosynthesis; Arginine biosynthesis; Purine metabolism; Pyrimidine metabolism; Alanine, aspartate and glutamate metabolism; Glycine, serine and threonine metabolism; Monobactam biosynthesis; Cysteine and methionine metabolism; Valine, leucine and isoleucine degradation; Lysine biosynthesis; Lysine degradation; Arginine and proline metabolism; Phenylalanine metabolism; Tryptophan metabolism; Phenylalanine, tyrosine and tryptophan biosynthesis; beta-Alanine metabolism; Selenocompound metabolism; Cyanoamino acid metabolism; D-Amino acid metabolism; Glutathione metabolism; Starch and sucrose metabolism; Other glycan degradation; Amino sugar and nucleotide sugar metabolism; Streptomycin biosynthesis; Lipopolysaccharide biosynthesis; O-Antigen nucleotide sugar biosynthesis; O-Antigen repeat unit biosynthesis; Exopolysaccharide biosynthesis; Peptidoglycan biosynthesis; Teichoic acid biosynthesis; Glycerolipid metabolism; Glycerophospholipid metabolism; Sphingolipid metabolism; Pyruvate metabolism; Chloroalkane and chloroalkene degradation; Aminobenzoate degradation; Glyoxylate and dicarboxylate metabolism; Propanoate metabolism; Styrene degradation; One carbon pool by folate; Methane metabolism; Carbon fixation by Calvin cycle; Other carbon fixation pathways; Thiamine metabolism; Riboflavin metabolism; Vitamin B6 metabolism; Nicotinate and nicotinamide metabolism; Pantothenate and CoA biosynthesis; Biotin metabolism; Lipoic acid metabolism; Folate biosynthesis; Porphyrin metabolism; Terpenoid backbone biosynthesis; Carotenoid biosynthesis; Sesquiterpenoid and triterpenoid biosynthesis; Nitrogen metabolism; Sulfur metabolism; Degradation of flavonoids; Biosynthesis of various plant secondary metabolites
